One subsystem of filtered-Reactions.tbl (DriesClose/Validation-PaRMMoSaHN), a genome-scale metabolic model of an organism or community that the file does not name: 3 reactions and 2 genes.

1. ATP:L-glutamate 5-phosphotransferase, EC 2.7.2.11
   ATP + L-Glutamate <=> ADP + L-Glutamyl 5-phosphate  (cytosol)
   Genes: OCPOBL_08150
   KEGG R00239; MetaNetX MNXR100277

2. L-glutamate-5-semialdehyde:NADP+ 5-oxidoreductase (phosphorylating), EC 1.2.1.41
   H+ + NADPH + L-Glutamyl 5-phosphate => Phosphate + NADP + L-Glutamate5-semialdehyde  (cytosol)
   Genes: OCPOBL_13910
   KEGG R03313; MetaNetX MNXR99896

3. (S)-4-Amino-5-oxopentanoate:NADP+ 5-oxidoreductase, EC 1.2.1.41
   NADPH + L-Glutamyl 1-phosphate => Phosphate + NADP + L-Glutamate1-semialdehyde  (cytosol)
   Genes: OCPOBL_13910

Subsystem: L-Ndelta-acetylornithine biosynthesis